Reactions with no subsystem in an organism or community that the file does not name (part 183 of 494)
Subsystem of ME_matrix_GlcAer_WT (opencobra/cobratoolbox), a genome-scale metabolic model of an organism or community that the file does not name. It holds 61636 reactions.

- 14587 H2O + rib_70_elo1_b2890_29_cplx -> 14587 EF-G.GDP + 14587 EF-Tu.GDP + 1015 ala1_tRNA + 145 ala2_tRNA + 1102 arg1_tRNA + 609 asn1_tRNA + 1102 asp1_tRNA + 29 cysT_tRNA + 29 fmet_tRNA + 435 gln1_tRNA + 87 gln2_tRNA + 1334 glu1_tRNA + 957 gly1_tRNA + 29 glyT_tRNA + 29 glyU_tRNA + 29174 H+ + 348 hisR_tRNA + 899 ile1_tRNA + 957 leu1_tRNA + 87 leu2_tRNA + 319 leuU_tRNA + 29 leuZ_tRNA + 667 lys1_tRNA + 493 met1_tRNA + 73080 mg2 + 841 phe1_tRNA + 29174 Phosphate + 493 pro1_tRNA + 29 pro2_tRNA + 29 proM_tRNA + rib_70_elo2_b2890_29_cplx + 87 ser1_tRNA + 232 ser2_tRNA + 58 ser3_tRNA + 87 serV_tRNA + 551 thr1_tRNA + 58 thr2_tRNA + 116 thr3_tRNA + 58 thrU_tRNA + 58 trpT_tRNA + 406 tyr1_tRNA + 348 val1_tRNA + 87 val2_tRNA + 377 val3_tRNA. tl_elo_b2890_29_rib2, no gene assigned.
- 364 EF-G.GTP + 20 EF-Tu.GTP.ala1-tRNA + 9 EF-Tu.GTP.ala2-tRNA + 24 EF-Tu.GTP.arg1-tRNA + EF-Tu.GTP.argW-tRNA + 13 EF-Tu.GTP.asn1-tRNA + 32 EF-Tu.GTP.asp1-tRNA + 2 EF-Tu.GTP.cysT-tRNA + 17 EF-Tu.GTP.gln1-tRNA + 2 EF-Tu.GTP.gln2-tRNA + 40 EF-Tu.GTP.glu1-tRNA + 19 EF-Tu.GTP.gly1-tRNA + 6 EF-Tu.GTP.glyU-tRNA + 5 EF-Tu.GTP.hisR-tRNA + 19 EF-Tu.GTP.ile1-tRNA + 17 EF-Tu.GTP.leu1-tRNA + EF-Tu.GTP.leu2-tRNA + 11 EF-Tu.GTP.leuU-tRNA + EF-Tu.GTP.leuZ-tRNA + 20 EF-Tu.GTP.lys1-tRNA + 8 EF-Tu.GTP.met1-tRNA + 9 EF-Tu.GTP.phe1-tRNA + 6 EF-Tu.GTP.pro1-tRNA + EF-Tu.GTP.proL-tRNA + 11 EF-Tu.GTP.ser1-tRNA + 5 EF-Tu.GTP.ser2-tRNA + 3 EF-Tu.GTP.ser3-tRNA + 7 EF-Tu.GTP.serV-tRNA + 9 EF-Tu.GTP.thr1-tRNA + EF-Tu.GTP.thr2-tRNA + 6 EF-Tu.GTP.thr3-tRNA + EF-Tu.GTP.thrU-tRNA + 5 EF-Tu.GTP.trpT-tRNA + 11 EF-Tu.GTP.tyr1-tRNA + 10 EF-Tu.GTP.val1-tRNA + 3 EF-Tu.GTP.val2-tRNA + 9 EF-Tu.GTP.val3-tRNA + 1820 mg2 + rib_ini_b2891_1 -> rib_70_elo1_b2891_1_cplx. tl_elo_b2891_1_rib1, no gene assigned.
- 363 H2O + rib_70_elo1_b2891_1_cplx -> 363 EF-G.GDP + 363 EF-Tu.GDP + 20 ala1_tRNA + 9 ala2_tRNA + 24 arg1_tRNA + argW_tRNA + 13 asn1_tRNA + 32 asp1_tRNA + 2 cysT_tRNA + fmet_tRNA + 17 gln1_tRNA + 2 gln2_tRNA + 40 glu1_tRNA + 19 gly1_tRNA + 6 glyU_tRNA + 726 H+ + 5 hisR_tRNA + 19 ile1_tRNA + 17 leu1_tRNA + leu2_tRNA + 11 leuU_tRNA + 20 lys1_tRNA + 8 met1_tRNA + 1820 mg2 + 9 phe1_tRNA + 726 Phosphate + 6 pro1_tRNA + proL_tRNA + rib_70_elo2_b2891_1_cplx + 11 ser1_tRNA + 5 ser2_tRNA + 3 ser3_tRNA + 7 serV_tRNA + 9 thr1_tRNA + thr2_tRNA + 6 thr3_tRNA + thrU_tRNA + 5 trpT_tRNA + 11 tyr1_tRNA + 10 val1_tRNA + 3 val2_tRNA + 9 val3_tRNA. tl_elo_b2891_1_rib2, no gene assigned.
- 7644 EF-G.GTP + 420 EF-Tu.GTP.ala1-tRNA + 189 EF-Tu.GTP.ala2-tRNA + 504 EF-Tu.GTP.arg1-tRNA + 21 EF-Tu.GTP.argW-tRNA + 273 EF-Tu.GTP.asn1-tRNA + 672 EF-Tu.GTP.asp1-tRNA + 42 EF-Tu.GTP.cysT-tRNA + 357 EF-Tu.GTP.gln1-tRNA + 42 EF-Tu.GTP.gln2-tRNA + 840 EF-Tu.GTP.glu1-tRNA + 399 EF-Tu.GTP.gly1-tRNA + 126 EF-Tu.GTP.glyU-tRNA + 105 EF-Tu.GTP.hisR-tRNA + 399 EF-Tu.GTP.ile1-tRNA + 357 EF-Tu.GTP.leu1-tRNA + 21 EF-Tu.GTP.leu2-tRNA + 231 EF-Tu.GTP.leuU-tRNA + 21 EF-Tu.GTP.leuZ-tRNA + 420 EF-Tu.GTP.lys1-tRNA + 168 EF-Tu.GTP.met1-tRNA + 189 EF-Tu.GTP.phe1-tRNA + 126 EF-Tu.GTP.pro1-tRNA + 21 EF-Tu.GTP.proL-tRNA + 231 EF-Tu.GTP.ser1-tRNA + 105 EF-Tu.GTP.ser2-tRNA + 63 EF-Tu.GTP.ser3-tRNA + 147 EF-Tu.GTP.serV-tRNA + 189 EF-Tu.GTP.thr1-tRNA + 21 EF-Tu.GTP.thr2-tRNA + 126 EF-Tu.GTP.thr3-tRNA + 21 EF-Tu.GTP.thrU-tRNA + 105 EF-Tu.GTP.trpT-tRNA + 231 EF-Tu.GTP.tyr1-tRNA + 210 EF-Tu.GTP.val1-tRNA + 63 EF-Tu.GTP.val2-tRNA + 189 EF-Tu.GTP.val3-tRNA + 38220 mg2 + rib_ini_b2891_21 -> rib_70_elo1_b2891_21_cplx. tl_elo_b2891_21_rib1, no gene assigned.
- 7623 H2O + rib_70_elo1_b2891_21_cplx -> 7623 EF-G.GDP + 7623 EF-Tu.GDP + 420 ala1_tRNA + 189 ala2_tRNA + 504 arg1_tRNA + 21 argW_tRNA + 273 asn1_tRNA + 672 asp1_tRNA + 42 cysT_tRNA + 21 fmet_tRNA + 357 gln1_tRNA + 42 gln2_tRNA + 840 glu1_tRNA + 399 gly1_tRNA + 126 glyU_tRNA + 15246 H+ + 105 hisR_tRNA + 399 ile1_tRNA + 357 leu1_tRNA + 21 leu2_tRNA + 231 leuU_tRNA + 420 lys1_tRNA + 168 met1_tRNA + 38220 mg2 + 189 phe1_tRNA + 15246 Phosphate + 126 pro1_tRNA + 21 proL_tRNA + rib_70_elo2_b2891_21_cplx + 231 ser1_tRNA + 105 ser2_tRNA + 63 ser3_tRNA + 147 serV_tRNA + 189 thr1_tRNA + 21 thr2_tRNA + 126 thr3_tRNA + 21 thrU_tRNA + 105 trpT_tRNA + 231 tyr1_tRNA + 210 val1_tRNA + 63 val2_tRNA + 189 val3_tRNA. tl_elo_b2891_21_rib2, no gene assigned.
- 9216 EF-G.GTP + 688 EF-Tu.GTP.ala1-tRNA + 192 EF-Tu.GTP.ala2-tRNA + 624 EF-Tu.GTP.arg1-tRNA + 64 EF-Tu.GTP.argX-tRNA + 336 EF-Tu.GTP.asn1-tRNA + 592 EF-Tu.GTP.asp1-tRNA + 80 EF-Tu.GTP.cysT-tRNA + 192 EF-Tu.GTP.gln1-tRNA + 208 EF-Tu.GTP.gln2-tRNA + 592 EF-Tu.GTP.glu1-tRNA + 640 EF-Tu.GTP.gly1-tRNA + 80 EF-Tu.GTP.glyT-tRNA + 128 EF-Tu.GTP.glyU-tRNA + 192 EF-Tu.GTP.hisR-tRNA + 464 EF-Tu.GTP.ile1-tRNA + 16 EF-Tu.GTP.ile2-tRNA + 704 EF-Tu.GTP.leu1-tRNA + 192 EF-Tu.GTP.leu2-tRNA + 176 EF-Tu.GTP.leuU-tRNA + 64 EF-Tu.GTP.leuW-tRNA + 112 EF-Tu.GTP.leuZ-tRNA + 256 EF-Tu.GTP.lys1-tRNA + 240 EF-Tu.GTP.met1-tRNA + 304 EF-Tu.GTP.phe1-tRNA + 208 EF-Tu.GTP.pro1-tRNA + 80 EF-Tu.GTP.pro2-tRNA + 96 EF-Tu.GTP.proL-tRNA + 96 EF-Tu.GTP.proM-tRNA + 80 EF-Tu.GTP.ser1-tRNA + 96 EF-Tu.GTP.ser3-tRNA + 32 EF-Tu.GTP.serT-tRNA + 208 EF-Tu.GTP.serV-tRNA + 112 EF-Tu.GTP.thr1-tRNA + 16 EF-Tu.GTP.thr2-tRNA + 112 EF-Tu.GTP.thr3-tRNA + 48 EF-Tu.GTP.thrU-tRNA + 128 EF-Tu.GTP.trpT-tRNA + 128 EF-Tu.GTP.tyr1-tRNA + 320 EF-Tu.GTP.val1-tRNA + 192 EF-Tu.GTP.val2-tRNA + 128 EF-Tu.GTP.val3-tRNA + 46080 mg2 + rib_ini_b2892_16 -> rib_70_elo1_b2892_16_cplx. tl_elo_b2892_16_rib1, no gene assigned.
- 9200 H2O + rib_70_elo1_b2892_16_cplx -> 9200 EF-G.GDP + 9200 EF-Tu.GDP + 688 ala1_tRNA + 192 ala2_tRNA + 624 arg1_tRNA + 64 argX_tRNA + 336 asn1_tRNA + 592 asp1_tRNA + 80 cysT_tRNA + 16 fmet_tRNA + 192 gln1_tRNA + 208 gln2_tRNA + 592 glu1_tRNA + 640 gly1_tRNA + 80 glyT_tRNA + 128 glyU_tRNA + 18400 H+ + 192 hisR_tRNA + 448 ile1_tRNA + 16 ile2_tRNA + 704 leu1_tRNA + 192 leu2_tRNA + 176 leuU_tRNA + 64 leuW_tRNA + 112 leuZ_tRNA + 256 lys1_tRNA + 240 met1_tRNA + 46080 mg2 + 304 phe1_tRNA + 18400 Phosphate + 208 pro1_tRNA + 80 pro2_tRNA + 96 proL_tRNA + 96 proM_tRNA + rib_70_elo2_b2892_16_cplx + 80 ser1_tRNA + 96 ser3_tRNA + 32 serT_tRNA + 208 serV_tRNA + 112 thr1_tRNA + 16 thr2_tRNA + 112 thr3_tRNA + 48 thrU_tRNA + 128 trpT_tRNA + 128 tyr1_tRNA + 320 val1_tRNA + 192 val2_tRNA + 128 val3_tRNA. tl_elo_b2892_16_rib2, no gene assigned.
- 576 EF-G.GTP + 43 EF-Tu.GTP.ala1-tRNA + 12 EF-Tu.GTP.ala2-tRNA + 39 EF-Tu.GTP.arg1-tRNA + 4 EF-Tu.GTP.argX-tRNA + 21 EF-Tu.GTP.asn1-tRNA + 37 EF-Tu.GTP.asp1-tRNA + 5 EF-Tu.GTP.cysT-tRNA + 12 EF-Tu.GTP.gln1-tRNA + 13 EF-Tu.GTP.gln2-tRNA + 37 EF-Tu.GTP.glu1-tRNA + 40 EF-Tu.GTP.gly1-tRNA + 5 EF-Tu.GTP.glyT-tRNA + 8 EF-Tu.GTP.glyU-tRNA + 12 EF-Tu.GTP.hisR-tRNA + 29 EF-Tu.GTP.ile1-tRNA + EF-Tu.GTP.ile2-tRNA + 44 EF-Tu.GTP.leu1-tRNA + 12 EF-Tu.GTP.leu2-tRNA + 11 EF-Tu.GTP.leuU-tRNA + 4 EF-Tu.GTP.leuW-tRNA + 7 EF-Tu.GTP.leuZ-tRNA + 16 EF-Tu.GTP.lys1-tRNA + 15 EF-Tu.GTP.met1-tRNA + 19 EF-Tu.GTP.phe1-tRNA + 13 EF-Tu.GTP.pro1-tRNA + 5 EF-Tu.GTP.pro2-tRNA + 6 EF-Tu.GTP.proL-tRNA + 6 EF-Tu.GTP.proM-tRNA + 5 EF-Tu.GTP.ser1-tRNA + 6 EF-Tu.GTP.ser3-tRNA + 2 EF-Tu.GTP.serT-tRNA + 13 EF-Tu.GTP.serV-tRNA + 7 EF-Tu.GTP.thr1-tRNA + EF-Tu.GTP.thr2-tRNA + 7 EF-Tu.GTP.thr3-tRNA + 3 EF-Tu.GTP.thrU-tRNA + 8 EF-Tu.GTP.trpT-tRNA + 8 EF-Tu.GTP.tyr1-tRNA + 20 EF-Tu.GTP.val1-tRNA + 12 EF-Tu.GTP.val2-tRNA + 8 EF-Tu.GTP.val3-tRNA + 2880 mg2 + rib_ini_b2892_1 -> rib_70_elo1_b2892_1_cplx. tl_elo_b2892_1_rib1, no gene assigned.
- 575 H2O + rib_70_elo1_b2892_1_cplx -> 575 EF-G.GDP + 575 EF-Tu.GDP + 43 ala1_tRNA + 12 ala2_tRNA + 39 arg1_tRNA + 4 argX_tRNA + 21 asn1_tRNA + 37 asp1_tRNA + 5 cysT_tRNA + fmet_tRNA + 12 gln1_tRNA + 13 gln2_tRNA + 37 glu1_tRNA + 40 gly1_tRNA + 5 glyT_tRNA + 8 glyU_tRNA + 1150 H+ + 12 hisR_tRNA + 28 ile1_tRNA + ile2_tRNA + 44 leu1_tRNA + 12 leu2_tRNA + 11 leuU_tRNA + 4 leuW_tRNA + 7 leuZ_tRNA + 16 lys1_tRNA + 15 met1_tRNA + 2880 mg2 + 19 phe1_tRNA + 1150 Phosphate + 13 pro1_tRNA + 5 pro2_tRNA + 6 proL_tRNA + 6 proM_tRNA + rib_70_elo2_b2892_1_cplx + 5 ser1_tRNA + 6 ser3_tRNA + 2 serT_tRNA + 13 serV_tRNA + 7 thr1_tRNA + thr2_tRNA + 7 thr3_tRNA + 3 thrU_tRNA + 8 trpT_tRNA + 8 tyr1_tRNA + 20 val1_tRNA + 12 val2_tRNA + 8 val3_tRNA. tl_elo_b2892_1_rib2, no gene assigned.
- 19008 EF-G.GTP + 1419 EF-Tu.GTP.ala1-tRNA + 396 EF-Tu.GTP.ala2-tRNA + 1287 EF-Tu.GTP.arg1-tRNA + 132 EF-Tu.GTP.argX-tRNA + 693 EF-Tu.GTP.asn1-tRNA + 1221 EF-Tu.GTP.asp1-tRNA + 165 EF-Tu.GTP.cysT-tRNA + 396 EF-Tu.GTP.gln1-tRNA + 429 EF-Tu.GTP.gln2-tRNA + 1221 EF-Tu.GTP.glu1-tRNA + 1320 EF-Tu.GTP.gly1-tRNA + 165 EF-Tu.GTP.glyT-tRNA + 264 EF-Tu.GTP.glyU-tRNA + 396 EF-Tu.GTP.hisR-tRNA + 957 EF-Tu.GTP.ile1-tRNA + 33 EF-Tu.GTP.ile2-tRNA + 1452 EF-Tu.GTP.leu1-tRNA + 396 EF-Tu.GTP.leu2-tRNA + 363 EF-Tu.GTP.leuU-tRNA + 132 EF-Tu.GTP.leuW-tRNA + 231 EF-Tu.GTP.leuZ-tRNA + 528 EF-Tu.GTP.lys1-tRNA + 495 EF-Tu.GTP.met1-tRNA + 627 EF-Tu.GTP.phe1-tRNA + 429 EF-Tu.GTP.pro1-tRNA + 165 EF-Tu.GTP.pro2-tRNA + 198 EF-Tu.GTP.proL-tRNA + 198 EF-Tu.GTP.proM-tRNA + 165 EF-Tu.GTP.ser1-tRNA + 198 EF-Tu.GTP.ser3-tRNA + 66 EF-Tu.GTP.serT-tRNA + 429 EF-Tu.GTP.serV-tRNA + 231 EF-Tu.GTP.thr1-tRNA + 33 EF-Tu.GTP.thr2-tRNA + 231 EF-Tu.GTP.thr3-tRNA + 99 EF-Tu.GTP.thrU-tRNA + 264 EF-Tu.GTP.trpT-tRNA + 264 EF-Tu.GTP.tyr1-tRNA + 660 EF-Tu.GTP.val1-tRNA + 396 EF-Tu.GTP.val2-tRNA + 264 EF-Tu.GTP.val3-tRNA + 95040 mg2 + rib_ini_b2892_33 -> rib_70_elo1_b2892_33_cplx. tl_elo_b2892_33_rib1, no gene assigned.
- 18975 H2O + rib_70_elo1_b2892_33_cplx -> 18975 EF-G.GDP + 18975 EF-Tu.GDP + 1419 ala1_tRNA + 396 ala2_tRNA + 1287 arg1_tRNA + 132 argX_tRNA + 693 asn1_tRNA + 1221 asp1_tRNA + 165 cysT_tRNA + 33 fmet_tRNA + 396 gln1_tRNA + 429 gln2_tRNA + 1221 glu1_tRNA + 1320 gly1_tRNA + 165 glyT_tRNA + 264 glyU_tRNA + 37950 H+ + 396 hisR_tRNA + 924 ile1_tRNA + 33 ile2_tRNA + 1452 leu1_tRNA + 396 leu2_tRNA + 363 leuU_tRNA + 132 leuW_tRNA + 231 leuZ_tRNA + 528 lys1_tRNA + 495 met1_tRNA + 95040 mg2 + 627 phe1_tRNA + 37950 Phosphate + 429 pro1_tRNA + 165 pro2_tRNA + 198 proL_tRNA + 198 proM_tRNA + rib_70_elo2_b2892_33_cplx + 165 ser1_tRNA + 198 ser3_tRNA + 66 serT_tRNA + 429 serV_tRNA + 231 thr1_tRNA + 33 thr2_tRNA + 231 thr3_tRNA + 99 thrU_tRNA + 264 trpT_tRNA + 264 tyr1_tRNA + 660 val1_tRNA + 396 val2_tRNA + 264 val3_tRNA. tl_elo_b2892_33_rib2, no gene assigned.
- 3055 EF-G.GTP + 286 EF-Tu.GTP.ala1-tRNA + 39 EF-Tu.GTP.ala2-tRNA + 26 EF-Tu.GTP.arg1-tRNA + 91 EF-Tu.GTP.asn1-tRNA + 221 EF-Tu.GTP.asp1-tRNA + 52 EF-Tu.GTP.cysT-tRNA + 104 EF-Tu.GTP.gln1-tRNA + 52 EF-Tu.GTP.gln2-tRNA + 117 EF-Tu.GTP.glu1-tRNA + 195 EF-Tu.GTP.gly1-tRNA + 39 EF-Tu.GTP.glyU-tRNA + 78 EF-Tu.GTP.hisR-tRNA + 156 EF-Tu.GTP.ile1-tRNA + 78 EF-Tu.GTP.leu1-tRNA + 52 EF-Tu.GTP.leu2-tRNA + 78 EF-Tu.GTP.leuU-tRNA + 39 EF-Tu.GTP.leuZ-tRNA + 286 EF-Tu.GTP.lys1-tRNA + 143 EF-Tu.GTP.met1-tRNA + 104 EF-Tu.GTP.phe1-tRNA + 91 EF-Tu.GTP.pro1-tRNA + 13 EF-Tu.GTP.pro2-tRNA + 13 EF-Tu.GTP.proL-tRNA + 26 EF-Tu.GTP.proM-tRNA + 13 EF-Tu.GTP.serT-tRNA + 130 EF-Tu.GTP.serV-tRNA + 78 EF-Tu.GTP.thr1-tRNA + 52 EF-Tu.GTP.thr2-tRNA + 26 EF-Tu.GTP.thr3-tRNA + 26 EF-Tu.GTP.thrU-tRNA + 13 EF-Tu.GTP.trpT-tRNA + 104 EF-Tu.GTP.tyr1-tRNA + 91 EF-Tu.GTP.val1-tRNA + 65 EF-Tu.GTP.val2-tRNA + 78 EF-Tu.GTP.val3-tRNA + 15275 mg2 + rib_ini_b2893_13 -> rib_70_elo1_b2893_13_cplx. tl_elo_b2893_13_rib1, no gene assigned.
- 3042 H2O + rib_70_elo1_b2893_13_cplx -> 3042 EF-G.GDP + 3042 EF-Tu.GDP + 286 ala1_tRNA + 39 ala2_tRNA + 26 arg1_tRNA + 91 asn1_tRNA + 221 asp1_tRNA + 52 cysT_tRNA + 13 fmet_tRNA + 104 gln1_tRNA + 52 gln2_tRNA + 117 glu1_tRNA + 195 gly1_tRNA + 39 glyU_tRNA + 6084 H+ + 78 hisR_tRNA + 156 ile1_tRNA + 78 leu1_tRNA + 52 leu2_tRNA + 78 leuU_tRNA + 39 leuZ_tRNA + 273 lys1_tRNA + 143 met1_tRNA + 15275 mg2 + 104 phe1_tRNA + 6084 Phosphate + 91 pro1_tRNA + 13 pro2_tRNA + 13 proL_tRNA + 26 proM_tRNA + rib_70_elo2_b2893_13_cplx + 13 serT_tRNA + 130 serV_tRNA + 78 thr1_tRNA + 52 thr2_tRNA + 26 thr3_tRNA + 26 thrU_tRNA + 13 trpT_tRNA + 104 tyr1_tRNA + 91 val1_tRNA + 65 val2_tRNA + 78 val3_tRNA. tl_elo_b2893_13_rib2, no gene assigned.
- 235 EF-G.GTP + 22 EF-Tu.GTP.ala1-tRNA + 3 EF-Tu.GTP.ala2-tRNA + 2 EF-Tu.GTP.arg1-tRNA + 7 EF-Tu.GTP.asn1-tRNA + 17 EF-Tu.GTP.asp1-tRNA + 4 EF-Tu.GTP.cysT-tRNA + 8 EF-Tu.GTP.gln1-tRNA + 4 EF-Tu.GTP.gln2-tRNA + 9 EF-Tu.GTP.glu1-tRNA + 15 EF-Tu.GTP.gly1-tRNA + 3 EF-Tu.GTP.glyU-tRNA + 6 EF-Tu.GTP.hisR-tRNA + 12 EF-Tu.GTP.ile1-tRNA + 6 EF-Tu.GTP.leu1-tRNA + 4 EF-Tu.GTP.leu2-tRNA + 6 EF-Tu.GTP.leuU-tRNA + 3 EF-Tu.GTP.leuZ-tRNA + 22 EF-Tu.GTP.lys1-tRNA + 11 EF-Tu.GTP.met1-tRNA + 8 EF-Tu.GTP.phe1-tRNA + 7 EF-Tu.GTP.pro1-tRNA + EF-Tu.GTP.pro2-tRNA + EF-Tu.GTP.proL-tRNA + 2 EF-Tu.GTP.proM-tRNA + EF-Tu.GTP.serT-tRNA + 10 EF-Tu.GTP.serV-tRNA + 6 EF-Tu.GTP.thr1-tRNA + 4 EF-Tu.GTP.thr2-tRNA + 2 EF-Tu.GTP.thr3-tRNA + 2 EF-Tu.GTP.thrU-tRNA + EF-Tu.GTP.trpT-tRNA + 8 EF-Tu.GTP.tyr1-tRNA + 7 EF-Tu.GTP.val1-tRNA + 5 EF-Tu.GTP.val2-tRNA + 6 EF-Tu.GTP.val3-tRNA + 1175 mg2 + rib_ini_b2893_1 -> rib_70_elo1_b2893_1_cplx. tl_elo_b2893_1_rib1, no gene assigned.
- 234 H2O + rib_70_elo1_b2893_1_cplx -> 234 EF-G.GDP + 234 EF-Tu.GDP + 22 ala1_tRNA + 3 ala2_tRNA + 2 arg1_tRNA + 7 asn1_tRNA + 17 asp1_tRNA + 4 cysT_tRNA + fmet_tRNA + 8 gln1_tRNA + 4 gln2_tRNA + 9 glu1_tRNA + 15 gly1_tRNA + 3 glyU_tRNA + 468 H+ + 6 hisR_tRNA + 12 ile1_tRNA + 6 leu1_tRNA + 4 leu2_tRNA + 6 leuU_tRNA + 3 leuZ_tRNA + 21 lys1_tRNA + 11 met1_tRNA + 1175 mg2 + 8 phe1_tRNA + 468 Phosphate + 7 pro1_tRNA + pro2_tRNA + proL_tRNA + 2 proM_tRNA + rib_70_elo2_b2893_1_cplx + serT_tRNA + 10 serV_tRNA + 6 thr1_tRNA + 4 thr2_tRNA + 2 thr3_tRNA + 2 thrU_tRNA + trpT_tRNA + 8 tyr1_tRNA + 7 val1_tRNA + 5 val2_tRNA + 6 val3_tRNA. tl_elo_b2893_1_rib2, no gene assigned.
- 1410 EF-G.GTP + 132 EF-Tu.GTP.ala1-tRNA + 18 EF-Tu.GTP.ala2-tRNA + 12 EF-Tu.GTP.arg1-tRNA + 42 EF-Tu.GTP.asn1-tRNA + 102 EF-Tu.GTP.asp1-tRNA + 24 EF-Tu.GTP.cysT-tRNA + 48 EF-Tu.GTP.gln1-tRNA + 24 EF-Tu.GTP.gln2-tRNA + 54 EF-Tu.GTP.glu1-tRNA + 90 EF-Tu.GTP.gly1-tRNA + 18 EF-Tu.GTP.glyU-tRNA + 36 EF-Tu.GTP.hisR-tRNA + 72 EF-Tu.GTP.ile1-tRNA + 36 EF-Tu.GTP.leu1-tRNA + 24 EF-Tu.GTP.leu2-tRNA + 36 EF-Tu.GTP.leuU-tRNA + 18 EF-Tu.GTP.leuZ-tRNA + 132 EF-Tu.GTP.lys1-tRNA + 66 EF-Tu.GTP.met1-tRNA + 48 EF-Tu.GTP.phe1-tRNA + 42 EF-Tu.GTP.pro1-tRNA + 6 EF-Tu.GTP.pro2-tRNA + 6 EF-Tu.GTP.proL-tRNA + 12 EF-Tu.GTP.proM-tRNA + 6 EF-Tu.GTP.serT-tRNA + 60 EF-Tu.GTP.serV-tRNA + 36 EF-Tu.GTP.thr1-tRNA + 24 EF-Tu.GTP.thr2-tRNA + 12 EF-Tu.GTP.thr3-tRNA + 12 EF-Tu.GTP.thrU-tRNA + 6 EF-Tu.GTP.trpT-tRNA + 48 EF-Tu.GTP.tyr1-tRNA + 42 EF-Tu.GTP.val1-tRNA + 30 EF-Tu.GTP.val2-tRNA + 36 EF-Tu.GTP.val3-tRNA + 7050 mg2 + rib_ini_b2893_6 -> rib_70_elo1_b2893_6_cplx. tl_elo_b2893_6_rib1, no gene assigned.
- 1404 H2O + rib_70_elo1_b2893_6_cplx -> 1404 EF-G.GDP + 1404 EF-Tu.GDP + 132 ala1_tRNA + 18 ala2_tRNA + 12 arg1_tRNA + 42 asn1_tRNA + 102 asp1_tRNA + 24 cysT_tRNA + 6 fmet_tRNA + 48 gln1_tRNA + 24 gln2_tRNA + 54 glu1_tRNA + 90 gly1_tRNA + 18 glyU_tRNA + 2808 H+ + 36 hisR_tRNA + 72 ile1_tRNA + 36 leu1_tRNA + 24 leu2_tRNA + 36 leuU_tRNA + 18 leuZ_tRNA + 126 lys1_tRNA + 66 met1_tRNA + 7050 mg2 + 48 phe1_tRNA + 2808 Phosphate + 42 pro1_tRNA + 6 pro2_tRNA + 6 proL_tRNA + 12 proM_tRNA + rib_70_elo2_b2893_6_cplx + 6 serT_tRNA + 60 serV_tRNA + 36 thr1_tRNA + 24 thr2_tRNA + 12 thr3_tRNA + 12 thrU_tRNA + 6 trpT_tRNA + 48 tyr1_tRNA + 42 val1_tRNA + 30 val2_tRNA + 36 val3_tRNA. tl_elo_b2893_6_rib2, no gene assigned.
- 1720 EF-G.GTP + 70 EF-Tu.GTP.ala1-tRNA + 20 EF-Tu.GTP.ala2-tRNA + 20 EF-Tu.GTP.arg1-tRNA + 50 EF-Tu.GTP.asn1-tRNA + 160 EF-Tu.GTP.asp1-tRNA + 20 EF-Tu.GTP.cysT-tRNA + 50 EF-Tu.GTP.gln1-tRNA + 30 EF-Tu.GTP.gln2-tRNA + 160 EF-Tu.GTP.glu1-tRNA + 120 EF-Tu.GTP.gly1-tRNA + 20 EF-Tu.GTP.glyT-tRNA + 20 EF-Tu.GTP.glyU-tRNA + 30 EF-Tu.GTP.hisR-tRNA + 100 EF-Tu.GTP.ile1-tRNA + 90 EF-Tu.GTP.leu1-tRNA + 110 EF-Tu.GTP.leuU-tRNA + 20 EF-Tu.GTP.leuZ-tRNA + 80 EF-Tu.GTP.lys1-tRNA + 50 EF-Tu.GTP.met1-tRNA + 60 EF-Tu.GTP.phe1-tRNA + 40 EF-Tu.GTP.pro1-tRNA + 20 EF-Tu.GTP.proM-tRNA + 20 EF-Tu.GTP.ser1-tRNA + 10 EF-Tu.GTP.ser3-tRNA + 40 EF-Tu.GTP.serV-tRNA + 60 EF-Tu.GTP.thr1-tRNA + 10 EF-Tu.GTP.thr2-tRNA + 10 EF-Tu.GTP.thr3-tRNA + 60 EF-Tu.GTP.trpT-tRNA + 90 EF-Tu.GTP.tyr1-tRNA + 50 EF-Tu.GTP.val1-tRNA + 20 EF-Tu.GTP.val2-tRNA + 10 EF-Tu.GTP.val3-tRNA + 8600 mg2 + rib_ini_b2895_10 -> rib_70_elo1_b2895_10_cplx. tl_elo_b2895_10_rib1, no gene assigned.
- 1710 H2O + rib_70_elo1_b2895_10_cplx -> 1710 EF-G.GDP + 1710 EF-Tu.GDP + 70 ala1_tRNA + 10 ala2_tRNA + 20 arg1_tRNA + 50 asn1_tRNA + 160 asp1_tRNA + 20 cysT_tRNA + 10 fmet_tRNA + 50 gln1_tRNA + 30 gln2_tRNA + 160 glu1_tRNA + 120 gly1_tRNA + 20 glyT_tRNA + 20 glyU_tRNA + 3420 H+ + 30 hisR_tRNA + 100 ile1_tRNA + 90 leu1_tRNA + 110 leuU_tRNA + 20 leuZ_tRNA + 80 lys1_tRNA + 50 met1_tRNA + 8600 mg2 + 60 phe1_tRNA + 3420 Phosphate + 40 pro1_tRNA + 20 proM_tRNA + rib_70_elo2_b2895_10_cplx + 20 ser1_tRNA + 10 ser3_tRNA + 40 serV_tRNA + 60 thr1_tRNA + 10 thr2_tRNA + 10 thr3_tRNA + 60 trpT_tRNA + 90 tyr1_tRNA + 50 val1_tRNA + 20 val2_tRNA + 10 val3_tRNA. tl_elo_b2895_10_rib2, no gene assigned.
- 172 EF-G.GTP + 7 EF-Tu.GTP.ala1-tRNA + 2 EF-Tu.GTP.ala2-tRNA + 2 EF-Tu.GTP.arg1-tRNA + 5 EF-Tu.GTP.asn1-tRNA + 16 EF-Tu.GTP.asp1-tRNA + 2 EF-Tu.GTP.cysT-tRNA + 5 EF-Tu.GTP.gln1-tRNA + 3 EF-Tu.GTP.gln2-tRNA + 16 EF-Tu.GTP.glu1-tRNA + 12 EF-Tu.GTP.gly1-tRNA + 2 EF-Tu.GTP.glyT-tRNA + 2 EF-Tu.GTP.glyU-tRNA + 3 EF-Tu.GTP.hisR-tRNA + 10 EF-Tu.GTP.ile1-tRNA + 9 EF-Tu.GTP.leu1-tRNA + 11 EF-Tu.GTP.leuU-tRNA + 2 EF-Tu.GTP.leuZ-tRNA + 8 EF-Tu.GTP.lys1-tRNA + 5 EF-Tu.GTP.met1-tRNA + 6 EF-Tu.GTP.phe1-tRNA + 4 EF-Tu.GTP.pro1-tRNA + 2 EF-Tu.GTP.proM-tRNA + 2 EF-Tu.GTP.ser1-tRNA + EF-Tu.GTP.ser3-tRNA + 4 EF-Tu.GTP.serV-tRNA + 6 EF-Tu.GTP.thr1-tRNA + EF-Tu.GTP.thr2-tRNA + EF-Tu.GTP.thr3-tRNA + 6 EF-Tu.GTP.trpT-tRNA + 9 EF-Tu.GTP.tyr1-tRNA + 5 EF-Tu.GTP.val1-tRNA + 2 EF-Tu.GTP.val2-tRNA + EF-Tu.GTP.val3-tRNA + 860 mg2 + rib_ini_b2895_1 -> rib_70_elo1_b2895_1_cplx. tl_elo_b2895_1_rib1, no gene assigned.
- 171 H2O + rib_70_elo1_b2895_1_cplx -> 171 EF-G.GDP + 171 EF-Tu.GDP + 7 ala1_tRNA + ala2_tRNA + 2 arg1_tRNA + 5 asn1_tRNA + 16 asp1_tRNA + 2 cysT_tRNA + fmet_tRNA + 5 gln1_tRNA + 3 gln2_tRNA + 16 glu1_tRNA + 12 gly1_tRNA + 2 glyT_tRNA + 2 glyU_tRNA + 342 H+ + 3 hisR_tRNA + 10 ile1_tRNA + 9 leu1_tRNA + 11 leuU_tRNA + 2 leuZ_tRNA + 8 lys1_tRNA + 5 met1_tRNA + 860 mg2 + 6 phe1_tRNA + 342 Phosphate + 4 pro1_tRNA + 2 proM_tRNA + rib_70_elo2_b2895_1_cplx + 2 ser1_tRNA + ser3_tRNA + 4 serV_tRNA + 6 thr1_tRNA + thr2_tRNA + thr3_tRNA + 6 trpT_tRNA + 9 tyr1_tRNA + 5 val1_tRNA + 2 val2_tRNA + val3_tRNA. tl_elo_b2895_1_rib2, no gene assigned.
- 860 EF-G.GTP + 35 EF-Tu.GTP.ala1-tRNA + 10 EF-Tu.GTP.ala2-tRNA + 10 EF-Tu.GTP.arg1-tRNA + 25 EF-Tu.GTP.asn1-tRNA + 80 EF-Tu.GTP.asp1-tRNA + 10 EF-Tu.GTP.cysT-tRNA + 25 EF-Tu.GTP.gln1-tRNA + 15 EF-Tu.GTP.gln2-tRNA + 80 EF-Tu.GTP.glu1-tRNA + 60 EF-Tu.GTP.gly1-tRNA + 10 EF-Tu.GTP.glyT-tRNA + 10 EF-Tu.GTP.glyU-tRNA + 15 EF-Tu.GTP.hisR-tRNA + 50 EF-Tu.GTP.ile1-tRNA + 45 EF-Tu.GTP.leu1-tRNA + 55 EF-Tu.GTP.leuU-tRNA + 10 EF-Tu.GTP.leuZ-tRNA + 40 EF-Tu.GTP.lys1-tRNA + 25 EF-Tu.GTP.met1-tRNA + 30 EF-Tu.GTP.phe1-tRNA + 20 EF-Tu.GTP.pro1-tRNA + 10 EF-Tu.GTP.proM-tRNA + 10 EF-Tu.GTP.ser1-tRNA + 5 EF-Tu.GTP.ser3-tRNA + 20 EF-Tu.GTP.serV-tRNA + 30 EF-Tu.GTP.thr1-tRNA + 5 EF-Tu.GTP.thr2-tRNA + 5 EF-Tu.GTP.thr3-tRNA + 30 EF-Tu.GTP.trpT-tRNA + 45 EF-Tu.GTP.tyr1-tRNA + 25 EF-Tu.GTP.val1-tRNA + 10 EF-Tu.GTP.val2-tRNA + 5 EF-Tu.GTP.val3-tRNA + 4300 mg2 + rib_ini_b2895_5 -> rib_70_elo1_b2895_5_cplx. tl_elo_b2895_5_rib1, no gene assigned.
- 855 H2O + rib_70_elo1_b2895_5_cplx -> 855 EF-G.GDP + 855 EF-Tu.GDP + 35 ala1_tRNA + 5 ala2_tRNA + 10 arg1_tRNA + 25 asn1_tRNA + 80 asp1_tRNA + 10 cysT_tRNA + 5 fmet_tRNA + 25 gln1_tRNA + 15 gln2_tRNA + 80 glu1_tRNA + 60 gly1_tRNA + 10 glyT_tRNA + 10 glyU_tRNA + 1710 H+ + 15 hisR_tRNA + 50 ile1_tRNA + 45 leu1_tRNA + 55 leuU_tRNA + 10 leuZ_tRNA + 40 lys1_tRNA + 25 met1_tRNA + 4300 mg2 + 30 phe1_tRNA + 1710 Phosphate + 20 pro1_tRNA + 10 proM_tRNA + rib_70_elo2_b2895_5_cplx + 10 ser1_tRNA + 5 ser3_tRNA + 20 serV_tRNA + 30 thr1_tRNA + 5 thr2_tRNA + 5 thr3_tRNA + 30 trpT_tRNA + 45 tyr1_tRNA + 25 val1_tRNA + 10 val2_tRNA + 5 val3_tRNA. tl_elo_b2895_5_rib2, no gene assigned.
- 6692 EF-G.GTP + 238 EF-Tu.GTP.ala1-tRNA + 126 EF-Tu.GTP.ala2-tRNA + 322 EF-Tu.GTP.arg1-tRNA + 14 EF-Tu.GTP.argW-tRNA + 294 EF-Tu.GTP.asn1-tRNA + 420 EF-Tu.GTP.asp1-tRNA + 140 EF-Tu.GTP.cysT-tRNA + 154 EF-Tu.GTP.gln1-tRNA + 14 EF-Tu.GTP.gln2-tRNA + 518 EF-Tu.GTP.glu1-tRNA + 504 EF-Tu.GTP.gly1-tRNA + 42 EF-Tu.GTP.glyT-tRNA + 42 EF-Tu.GTP.glyU-tRNA + 168 EF-Tu.GTP.hisR-tRNA + 266 EF-Tu.GTP.ile1-tRNA + 14 EF-Tu.GTP.ile2-tRNA + 238 EF-Tu.GTP.leu1-tRNA + 28 EF-Tu.GTP.leu2-tRNA + 84 EF-Tu.GTP.leuU-tRNA + 28 EF-Tu.GTP.leuW-tRNA + 28 EF-Tu.GTP.leuZ-tRNA + 434 EF-Tu.GTP.lys1-tRNA + 210 EF-Tu.GTP.met1-tRNA + 364 EF-Tu.GTP.phe1-tRNA + 196 EF-Tu.GTP.pro1-tRNA + 14 EF-Tu.GTP.pro2-tRNA + 84 EF-Tu.GTP.proM-tRNA + 70 EF-Tu.GTP.ser1-tRNA + 28 EF-Tu.GTP.ser2-tRNA + 42 EF-Tu.GTP.ser3-tRNA + 14 EF-Tu.GTP.serT-tRNA + 126 EF-Tu.GTP.serV-tRNA + 182 EF-Tu.GTP.thr1-tRNA + 28 EF-Tu.GTP.thr2-tRNA + 28 EF-Tu.GTP.thr3-tRNA + 28 EF-Tu.GTP.thrU-tRNA + 154 EF-Tu.GTP.trpT-tRNA + 476 EF-Tu.GTP.tyr1-tRNA + 364 EF-Tu.GTP.val1-tRNA + 98 EF-Tu.GTP.val2-tRNA + 70 EF-Tu.GTP.val3-tRNA + 33460 mg2 + rib_ini_b2901_14 -> rib_70_elo1_b2901_14_cplx. tl_elo_b2901_14_rib1, no gene assigned.
- 6678 H2O + rib_70_elo1_b2901_14_cplx -> 6678 EF-G.GDP + 6678 EF-Tu.GDP + 238 ala1_tRNA + 126 ala2_tRNA + 322 arg1_tRNA + 14 argW_tRNA + 294 asn1_tRNA + 420 asp1_tRNA + 140 cysT_tRNA + 14 fmet_tRNA + 154 gln1_tRNA + 14 gln2_tRNA + 518 glu1_tRNA + 504 gly1_tRNA + 42 glyT_tRNA + 42 glyU_tRNA + 13356 H+ + 168 hisR_tRNA + 266 ile1_tRNA + 14 ile2_tRNA + 238 leu1_tRNA + 28 leu2_tRNA + 70 leuU_tRNA + 28 leuW_tRNA + 28 leuZ_tRNA + 434 lys1_tRNA + 210 met1_tRNA + 33460 mg2 + 364 phe1_tRNA + 13356 Phosphate + 196 pro1_tRNA + 14 pro2_tRNA + 84 proM_tRNA + rib_70_elo2_b2901_14_cplx + 70 ser1_tRNA + 28 ser2_tRNA + 42 ser3_tRNA + 14 serT_tRNA + 126 serV_tRNA + 182 thr1_tRNA + 28 thr2_tRNA + 28 thr3_tRNA + 28 thrU_tRNA + 154 trpT_tRNA + 476 tyr1_tRNA + 364 val1_tRNA + 98 val2_tRNA + 70 val3_tRNA. tl_elo_b2901_14_rib2, no gene assigned.
- 478 EF-G.GTP + 17 EF-Tu.GTP.ala1-tRNA + 9 EF-Tu.GTP.ala2-tRNA + 23 EF-Tu.GTP.arg1-tRNA + EF-Tu.GTP.argW-tRNA + 21 EF-Tu.GTP.asn1-tRNA + 30 EF-Tu.GTP.asp1-tRNA + 10 EF-Tu.GTP.cysT-tRNA + 11 EF-Tu.GTP.gln1-tRNA + EF-Tu.GTP.gln2-tRNA + 37 EF-Tu.GTP.glu1-tRNA + 36 EF-Tu.GTP.gly1-tRNA + 3 EF-Tu.GTP.glyT-tRNA + 3 EF-Tu.GTP.glyU-tRNA + 12 EF-Tu.GTP.hisR-tRNA + 19 EF-Tu.GTP.ile1-tRNA + EF-Tu.GTP.ile2-tRNA + 17 EF-Tu.GTP.leu1-tRNA + 2 EF-Tu.GTP.leu2-tRNA + 6 EF-Tu.GTP.leuU-tRNA + 2 EF-Tu.GTP.leuW-tRNA + 2 EF-Tu.GTP.leuZ-tRNA + 31 EF-Tu.GTP.lys1-tRNA + 15 EF-Tu.GTP.met1-tRNA + 26 EF-Tu.GTP.phe1-tRNA + 14 EF-Tu.GTP.pro1-tRNA + EF-Tu.GTP.pro2-tRNA + 6 EF-Tu.GTP.proM-tRNA + 5 EF-Tu.GTP.ser1-tRNA + 2 EF-Tu.GTP.ser2-tRNA + 3 EF-Tu.GTP.ser3-tRNA + EF-Tu.GTP.serT-tRNA + 9 EF-Tu.GTP.serV-tRNA + 13 EF-Tu.GTP.thr1-tRNA + 2 EF-Tu.GTP.thr2-tRNA + 2 EF-Tu.GTP.thr3-tRNA + 2 EF-Tu.GTP.thrU-tRNA + 11 EF-Tu.GTP.trpT-tRNA + 34 EF-Tu.GTP.tyr1-tRNA + 26 EF-Tu.GTP.val1-tRNA + 7 EF-Tu.GTP.val2-tRNA + 5 EF-Tu.GTP.val3-tRNA + 2390 mg2 + rib_ini_b2901_1 -> rib_70_elo1_b2901_1_cplx. tl_elo_b2901_1_rib1, no gene assigned.
- 477 H2O + rib_70_elo1_b2901_1_cplx -> 477 EF-G.GDP + 477 EF-Tu.GDP + 17 ala1_tRNA + 9 ala2_tRNA + 23 arg1_tRNA + argW_tRNA + 21 asn1_tRNA + 30 asp1_tRNA + 10 cysT_tRNA + fmet_tRNA + 11 gln1_tRNA + gln2_tRNA + 37 glu1_tRNA + 36 gly1_tRNA + 3 glyT_tRNA + 3 glyU_tRNA + 954 H+ + 12 hisR_tRNA + 19 ile1_tRNA + ile2_tRNA + 17 leu1_tRNA + 2 leu2_tRNA + 5 leuU_tRNA + 2 leuW_tRNA + 2 leuZ_tRNA + 31 lys1_tRNA + 15 met1_tRNA + 2390 mg2 + 26 phe1_tRNA + 954 Phosphate + 14 pro1_tRNA + pro2_tRNA + 6 proM_tRNA + rib_70_elo2_b2901_1_cplx + 5 ser1_tRNA + 2 ser2_tRNA + 3 ser3_tRNA + serT_tRNA + 9 serV_tRNA + 13 thr1_tRNA + 2 thr2_tRNA + 2 thr3_tRNA + 2 thrU_tRNA + 11 trpT_tRNA + 34 tyr1_tRNA + 26 val1_tRNA + 7 val2_tRNA + 5 val3_tRNA. tl_elo_b2901_1_rib2, no gene assigned.
- 13384 EF-G.GTP + 476 EF-Tu.GTP.ala1-tRNA + 252 EF-Tu.GTP.ala2-tRNA + 644 EF-Tu.GTP.arg1-tRNA + 28 EF-Tu.GTP.argW-tRNA + 588 EF-Tu.GTP.asn1-tRNA + 840 EF-Tu.GTP.asp1-tRNA + 280 EF-Tu.GTP.cysT-tRNA + 308 EF-Tu.GTP.gln1-tRNA + 28 EF-Tu.GTP.gln2-tRNA + 1036 EF-Tu.GTP.glu1-tRNA + 1008 EF-Tu.GTP.gly1-tRNA + 84 EF-Tu.GTP.glyT-tRNA + 84 EF-Tu.GTP.glyU-tRNA + 336 EF-Tu.GTP.hisR-tRNA + 532 EF-Tu.GTP.ile1-tRNA + 28 EF-Tu.GTP.ile2-tRNA + 476 EF-Tu.GTP.leu1-tRNA + 56 EF-Tu.GTP.leu2-tRNA + 168 EF-Tu.GTP.leuU-tRNA + 56 EF-Tu.GTP.leuW-tRNA + 56 EF-Tu.GTP.leuZ-tRNA + 868 EF-Tu.GTP.lys1-tRNA + 420 EF-Tu.GTP.met1-tRNA + 728 EF-Tu.GTP.phe1-tRNA + 392 EF-Tu.GTP.pro1-tRNA + 28 EF-Tu.GTP.pro2-tRNA + 168 EF-Tu.GTP.proM-tRNA + 140 EF-Tu.GTP.ser1-tRNA + 56 EF-Tu.GTP.ser2-tRNA + 84 EF-Tu.GTP.ser3-tRNA + 28 EF-Tu.GTP.serT-tRNA + 252 EF-Tu.GTP.serV-tRNA + 364 EF-Tu.GTP.thr1-tRNA + 56 EF-Tu.GTP.thr2-tRNA + 56 EF-Tu.GTP.thr3-tRNA + 56 EF-Tu.GTP.thrU-tRNA + 308 EF-Tu.GTP.trpT-tRNA + 952 EF-Tu.GTP.tyr1-tRNA + 728 EF-Tu.GTP.val1-tRNA + 196 EF-Tu.GTP.val2-tRNA + 140 EF-Tu.GTP.val3-tRNA + 66920 mg2 + rib_ini_b2901_28 -> rib_70_elo1_b2901_28_cplx. tl_elo_b2901_28_rib1, no gene assigned.
- 13356 H2O + rib_70_elo1_b2901_28_cplx -> 13356 EF-G.GDP + 13356 EF-Tu.GDP + 476 ala1_tRNA + 252 ala2_tRNA + 644 arg1_tRNA + 28 argW_tRNA + 588 asn1_tRNA + 840 asp1_tRNA + 280 cysT_tRNA + 28 fmet_tRNA + 308 gln1_tRNA + 28 gln2_tRNA + 1036 glu1_tRNA + 1008 gly1_tRNA + 84 glyT_tRNA + 84 glyU_tRNA + 26712 H+ + 336 hisR_tRNA + 532 ile1_tRNA + 28 ile2_tRNA + 476 leu1_tRNA + 56 leu2_tRNA + 140 leuU_tRNA + 56 leuW_tRNA + 56 leuZ_tRNA + 868 lys1_tRNA + 420 met1_tRNA + 66920 mg2 + 728 phe1_tRNA + 26712 Phosphate + 392 pro1_tRNA + 28 pro2_tRNA + 168 proM_tRNA + rib_70_elo2_b2901_28_cplx + 140 ser1_tRNA + 56 ser2_tRNA + 84 ser3_tRNA + 28 serT_tRNA + 252 serV_tRNA + 364 thr1_tRNA + 56 thr2_tRNA + 56 thr3_tRNA + 56 thrU_tRNA + 308 trpT_tRNA + 952 tyr1_tRNA + 728 val1_tRNA + 196 val2_tRNA + 140 val3_tRNA. tl_elo_b2901_28_rib2, no gene assigned.
- 956 EF-G.GTP + 81 EF-Tu.GTP.ala1-tRNA + 31 EF-Tu.GTP.ala2-tRNA + 46 EF-Tu.GTP.arg1-tRNA + 36 EF-Tu.GTP.asn1-tRNA + 52 EF-Tu.GTP.asp1-tRNA + 13 EF-Tu.GTP.cysT-tRNA + 35 EF-Tu.GTP.gln1-tRNA + 12 EF-Tu.GTP.gln2-tRNA + 55 EF-Tu.GTP.glu1-tRNA + 63 EF-Tu.GTP.gly1-tRNA + 5 EF-Tu.GTP.glyT-tRNA + 3 EF-Tu.GTP.glyU-tRNA + 32 EF-Tu.GTP.hisR-tRNA + 57 EF-Tu.GTP.ile1-tRNA + 62 EF-Tu.GTP.leu1-tRNA + 3 EF-Tu.GTP.leu2-tRNA + 16 EF-Tu.GTP.leuU-tRNA + 2 EF-Tu.GTP.leuW-tRNA + 5 EF-Tu.GTP.leuZ-tRNA + 34 EF-Tu.GTP.lys1-tRNA + 33 EF-Tu.GTP.met1-tRNA + 28 EF-Tu.GTP.phe1-tRNA + 40 EF-Tu.GTP.pro1-tRNA + 3 EF-Tu.GTP.pro2-tRNA + EF-Tu.GTP.proL-tRNA + 4 EF-Tu.GTP.proM-tRNA + 7 EF-Tu.GTP.ser1-tRNA + 11 EF-Tu.GTP.ser2-tRNA + 6 EF-Tu.GTP.ser3-tRNA + 3 EF-Tu.GTP.serT-tRNA + 21 EF-Tu.GTP.serV-tRNA + 22 EF-Tu.GTP.thr1-tRNA + 13 EF-Tu.GTP.thr2-tRNA + 10 EF-Tu.GTP.thr3-tRNA + 4 EF-Tu.GTP.thrU-tRNA + 7 EF-Tu.GTP.trpT-tRNA + 29 EF-Tu.GTP.tyr1-tRNA + 45 EF-Tu.GTP.val1-tRNA + 9 EF-Tu.GTP.val2-tRNA + 17 EF-Tu.GTP.val3-tRNA + 4780 mg2 + rib_ini_b2903_1 -> rib_70_elo1_b2903_1_cplx. tl_elo_b2903_1_rib1, no gene assigned.
- 955 H2O + rib_70_elo1_b2903_1_cplx -> 955 EF-G.GDP + 955 EF-Tu.GDP + 81 ala1_tRNA + 31 ala2_tRNA + 46 arg1_tRNA + 36 asn1_tRNA + 52 asp1_tRNA + 13 cysT_tRNA + fmet_tRNA + 34 gln1_tRNA + 12 gln2_tRNA + 55 glu1_tRNA + 63 gly1_tRNA + 5 glyT_tRNA + 3 glyU_tRNA + 1910 H+ + 32 hisR_tRNA + 57 ile1_tRNA + 62 leu1_tRNA + 3 leu2_tRNA + 16 leuU_tRNA + 2 leuW_tRNA + 5 leuZ_tRNA + 34 lys1_tRNA + 33 met1_tRNA + 4780 mg2 + 28 phe1_tRNA + 1910 Phosphate + 40 pro1_tRNA + 3 pro2_tRNA + proL_tRNA + 4 proM_tRNA + rib_70_elo2_b2903_1_cplx + 7 ser1_tRNA + 11 ser2_tRNA + 6 ser3_tRNA + 3 serT_tRNA + 21 serV_tRNA + 22 thr1_tRNA + 13 thr2_tRNA + 10 thr3_tRNA + 4 thrU_tRNA + 7 trpT_tRNA + 29 tyr1_tRNA + 45 val1_tRNA + 9 val2_tRNA + 17 val3_tRNA. tl_elo_b2903_1_rib2, no gene assigned.
- 26768 EF-G.GTP + 2268 EF-Tu.GTP.ala1-tRNA + 868 EF-Tu.GTP.ala2-tRNA + 1288 EF-Tu.GTP.arg1-tRNA + 1008 EF-Tu.GTP.asn1-tRNA + 1456 EF-Tu.GTP.asp1-tRNA + 364 EF-Tu.GTP.cysT-tRNA + 980 EF-Tu.GTP.gln1-tRNA + 336 EF-Tu.GTP.gln2-tRNA + 1540 EF-Tu.GTP.glu1-tRNA + 1764 EF-Tu.GTP.gly1-tRNA + 140 EF-Tu.GTP.glyT-tRNA + 84 EF-Tu.GTP.glyU-tRNA + 896 EF-Tu.GTP.hisR-tRNA + 1596 EF-Tu.GTP.ile1-tRNA + 1736 EF-Tu.GTP.leu1-tRNA + 84 EF-Tu.GTP.leu2-tRNA + 448 EF-Tu.GTP.leuU-tRNA + 56 EF-Tu.GTP.leuW-tRNA + 140 EF-Tu.GTP.leuZ-tRNA + 952 EF-Tu.GTP.lys1-tRNA + 924 EF-Tu.GTP.met1-tRNA + 784 EF-Tu.GTP.phe1-tRNA + 1120 EF-Tu.GTP.pro1-tRNA + 84 EF-Tu.GTP.pro2-tRNA + 28 EF-Tu.GTP.proL-tRNA + 112 EF-Tu.GTP.proM-tRNA + 196 EF-Tu.GTP.ser1-tRNA + 308 EF-Tu.GTP.ser2-tRNA + 168 EF-Tu.GTP.ser3-tRNA + 84 EF-Tu.GTP.serT-tRNA + 588 EF-Tu.GTP.serV-tRNA + 616 EF-Tu.GTP.thr1-tRNA + 364 EF-Tu.GTP.thr2-tRNA + 280 EF-Tu.GTP.thr3-tRNA + 112 EF-Tu.GTP.thrU-tRNA + 196 EF-Tu.GTP.trpT-tRNA + 812 EF-Tu.GTP.tyr1-tRNA + 1260 EF-Tu.GTP.val1-tRNA + 252 EF-Tu.GTP.val2-tRNA + 476 EF-Tu.GTP.val3-tRNA + 133840 mg2 + rib_ini_b2903_28 -> rib_70_elo1_b2903_28_cplx. tl_elo_b2903_28_rib1, no gene assigned.
- 26740 H2O + rib_70_elo1_b2903_28_cplx -> 26740 EF-G.GDP + 26740 EF-Tu.GDP + 2268 ala1_tRNA + 868 ala2_tRNA + 1288 arg1_tRNA + 1008 asn1_tRNA + 1456 asp1_tRNA + 364 cysT_tRNA + 28 fmet_tRNA + 952 gln1_tRNA + 336 gln2_tRNA + 1540 glu1_tRNA + 1764 gly1_tRNA + 140 glyT_tRNA + 84 glyU_tRNA + 53480 H+ + 896 hisR_tRNA + 1596 ile1_tRNA + 1736 leu1_tRNA + 84 leu2_tRNA + 448 leuU_tRNA + 56 leuW_tRNA + 140 leuZ_tRNA + 952 lys1_tRNA + 924 met1_tRNA + 133840 mg2 + 784 phe1_tRNA + 53480 Phosphate + 1120 pro1_tRNA + 84 pro2_tRNA + 28 proL_tRNA + 112 proM_tRNA + rib_70_elo2_b2903_28_cplx + 196 ser1_tRNA + 308 ser2_tRNA + 168 ser3_tRNA + 84 serT_tRNA + 588 serV_tRNA + 616 thr1_tRNA + 364 thr2_tRNA + 280 thr3_tRNA + 112 thrU_tRNA + 196 trpT_tRNA + 812 tyr1_tRNA + 1260 val1_tRNA + 252 val2_tRNA + 476 val3_tRNA. tl_elo_b2903_28_rib2, no gene assigned.
- 53536 EF-G.GTP + 4536 EF-Tu.GTP.ala1-tRNA + 1736 EF-Tu.GTP.ala2-tRNA + 2576 EF-Tu.GTP.arg1-tRNA + 2016 EF-Tu.GTP.asn1-tRNA + 2912 EF-Tu.GTP.asp1-tRNA + 728 EF-Tu.GTP.cysT-tRNA + 1960 EF-Tu.GTP.gln1-tRNA + 672 EF-Tu.GTP.gln2-tRNA + 3080 EF-Tu.GTP.glu1-tRNA + 3528 EF-Tu.GTP.gly1-tRNA + 280 EF-Tu.GTP.glyT-tRNA + 168 EF-Tu.GTP.glyU-tRNA + 1792 EF-Tu.GTP.hisR-tRNA + 3192 EF-Tu.GTP.ile1-tRNA + 3472 EF-Tu.GTP.leu1-tRNA + 168 EF-Tu.GTP.leu2-tRNA + 896 EF-Tu.GTP.leuU-tRNA + 112 EF-Tu.GTP.leuW-tRNA + 280 EF-Tu.GTP.leuZ-tRNA + 1904 EF-Tu.GTP.lys1-tRNA + 1848 EF-Tu.GTP.met1-tRNA + 1568 EF-Tu.GTP.phe1-tRNA + 2240 EF-Tu.GTP.pro1-tRNA + 168 EF-Tu.GTP.pro2-tRNA + 56 EF-Tu.GTP.proL-tRNA + 224 EF-Tu.GTP.proM-tRNA + 392 EF-Tu.GTP.ser1-tRNA + 616 EF-Tu.GTP.ser2-tRNA + 336 EF-Tu.GTP.ser3-tRNA + 168 EF-Tu.GTP.serT-tRNA + 1176 EF-Tu.GTP.serV-tRNA + 1232 EF-Tu.GTP.thr1-tRNA + 728 EF-Tu.GTP.thr2-tRNA + 560 EF-Tu.GTP.thr3-tRNA + 224 EF-Tu.GTP.thrU-tRNA + 392 EF-Tu.GTP.trpT-tRNA + 1624 EF-Tu.GTP.tyr1-tRNA + 2520 EF-Tu.GTP.val1-tRNA + 504 EF-Tu.GTP.val2-tRNA + 952 EF-Tu.GTP.val3-tRNA + 267680 mg2 + rib_ini_b2903_56 -> rib_70_elo1_b2903_56_cplx. tl_elo_b2903_56_rib1, no gene assigned.
- 53480 H2O + rib_70_elo1_b2903_56_cplx -> 53480 EF-G.GDP + 53480 EF-Tu.GDP + 4536 ala1_tRNA + 1736 ala2_tRNA + 2576 arg1_tRNA + 2016 asn1_tRNA + 2912 asp1_tRNA + 728 cysT_tRNA + 56 fmet_tRNA + 1904 gln1_tRNA + 672 gln2_tRNA + 3080 glu1_tRNA + 3528 gly1_tRNA + 280 glyT_tRNA + 168 glyU_tRNA + 106960 H+ + 1792 hisR_tRNA + 3192 ile1_tRNA + 3472 leu1_tRNA + 168 leu2_tRNA + 896 leuU_tRNA + 112 leuW_tRNA + 280 leuZ_tRNA + 1904 lys1_tRNA + 1848 met1_tRNA + 267680 mg2 + 1568 phe1_tRNA + 106960 Phosphate + 2240 pro1_tRNA + 168 pro2_tRNA + 56 proL_tRNA + 224 proM_tRNA + rib_70_elo2_b2903_56_cplx + 392 ser1_tRNA + 616 ser2_tRNA + 336 ser3_tRNA + 168 serT_tRNA + 1176 serV_tRNA + 1232 thr1_tRNA + 728 thr2_tRNA + 560 thr3_tRNA + 224 thrU_tRNA + 392 trpT_tRNA + 1624 tyr1_tRNA + 2520 val1_tRNA + 504 val2_tRNA + 952 val3_tRNA. tl_elo_b2903_56_rib2, no gene assigned.
- 128 EF-G.GTP + 14 EF-Tu.GTP.ala1-tRNA + 3 EF-Tu.GTP.ala2-tRNA + EF-Tu.GTP.arg1-tRNA + 3 EF-Tu.GTP.asn1-tRNA + 11 EF-Tu.GTP.asp1-tRNA + EF-Tu.GTP.cysT-tRNA + EF-Tu.GTP.gln1-tRNA + 17 EF-Tu.GTP.glu1-tRNA + 8 EF-Tu.GTP.gly1-tRNA + 2 EF-Tu.GTP.hisR-tRNA + 5 EF-Tu.GTP.ile1-tRNA + 9 EF-Tu.GTP.leu1-tRNA + EF-Tu.GTP.leu2-tRNA + 2 EF-Tu.GTP.leuZ-tRNA + 6 EF-Tu.GTP.lys1-tRNA + EF-Tu.GTP.met1-tRNA + 2 EF-Tu.GTP.phe1-tRNA + 3 EF-Tu.GTP.pro1-tRNA + 2 EF-Tu.GTP.proM-tRNA + EF-Tu.GTP.ser1-tRNA + EF-Tu.GTP.ser3-tRNA + 2 EF-Tu.GTP.serT-tRNA + 8 EF-Tu.GTP.serV-tRNA + 3 EF-Tu.GTP.thr1-tRNA + EF-Tu.GTP.thr2-tRNA + EF-Tu.GTP.thr3-tRNA + 2 EF-Tu.GTP.trpT-tRNA + 5 EF-Tu.GTP.tyr1-tRNA + 8 EF-Tu.GTP.val1-tRNA + 4 EF-Tu.GTP.val3-tRNA + 640 mg2 + rib_ini_b2904_1 -> rib_70_elo1_b2904_1_cplx. tl_elo_b2904_1_rib1, no gene assigned.
- 127 H2O + rib_70_elo1_b2904_1_cplx -> 127 EF-G.GDP + 127 EF-Tu.GDP + 14 ala1_tRNA + 3 ala2_tRNA + arg1_tRNA + 3 asn1_tRNA + 11 asp1_tRNA + cysT_tRNA + fmet_tRNA + gln1_tRNA + 16 glu1_tRNA + 8 gly1_tRNA + 254 H+ + 2 hisR_tRNA + 5 ile1_tRNA + 9 leu1_tRNA + leu2_tRNA + 2 leuZ_tRNA + 6 lys1_tRNA + met1_tRNA + 640 mg2 + 2 phe1_tRNA + 254 Phosphate + 3 pro1_tRNA + 2 proM_tRNA + rib_70_elo2_b2904_1_cplx + ser1_tRNA + ser3_tRNA + 2 serT_tRNA + 8 serV_tRNA + 3 thr1_tRNA + thr2_tRNA + thr3_tRNA + 2 trpT_tRNA + 5 tyr1_tRNA + 8 val1_tRNA + 4 val3_tRNA. tl_elo_b2904_1_rib2, no gene assigned.
- 384 EF-G.GTP + 42 EF-Tu.GTP.ala1-tRNA + 9 EF-Tu.GTP.ala2-tRNA + 3 EF-Tu.GTP.arg1-tRNA + 9 EF-Tu.GTP.asn1-tRNA + 33 EF-Tu.GTP.asp1-tRNA + 3 EF-Tu.GTP.cysT-tRNA + 3 EF-Tu.GTP.gln1-tRNA + 51 EF-Tu.GTP.glu1-tRNA + 24 EF-Tu.GTP.gly1-tRNA + 6 EF-Tu.GTP.hisR-tRNA + 15 EF-Tu.GTP.ile1-tRNA + 27 EF-Tu.GTP.leu1-tRNA + 3 EF-Tu.GTP.leu2-tRNA + 6 EF-Tu.GTP.leuZ-tRNA + 18 EF-Tu.GTP.lys1-tRNA + 3 EF-Tu.GTP.met1-tRNA + 6 EF-Tu.GTP.phe1-tRNA + 9 EF-Tu.GTP.pro1-tRNA + 6 EF-Tu.GTP.proM-tRNA + 3 EF-Tu.GTP.ser1-tRNA + 3 EF-Tu.GTP.ser3-tRNA + 6 EF-Tu.GTP.serT-tRNA + 24 EF-Tu.GTP.serV-tRNA + 9 EF-Tu.GTP.thr1-tRNA + 3 EF-Tu.GTP.thr2-tRNA + 3 EF-Tu.GTP.thr3-tRNA + 6 EF-Tu.GTP.trpT-tRNA + 15 EF-Tu.GTP.tyr1-tRNA + 24 EF-Tu.GTP.val1-tRNA + 12 EF-Tu.GTP.val3-tRNA + 1920 mg2 + rib_ini_b2904_3 -> rib_70_elo1_b2904_3_cplx. tl_elo_b2904_3_rib1, no gene assigned.
- 381 H2O + rib_70_elo1_b2904_3_cplx -> 381 EF-G.GDP + 381 EF-Tu.GDP + 42 ala1_tRNA + 9 ala2_tRNA + 3 arg1_tRNA + 9 asn1_tRNA + 33 asp1_tRNA + 3 cysT_tRNA + 3 fmet_tRNA + 3 gln1_tRNA + 48 glu1_tRNA + 24 gly1_tRNA + 762 H+ + 6 hisR_tRNA + 15 ile1_tRNA + 27 leu1_tRNA + 3 leu2_tRNA + 6 leuZ_tRNA + 18 lys1_tRNA + 3 met1_tRNA + 1920 mg2 + 6 phe1_tRNA + 762 Phosphate + 9 pro1_tRNA + 6 proM_tRNA + rib_70_elo2_b2904_3_cplx + 3 ser1_tRNA + 3 ser3_tRNA + 6 serT_tRNA + 24 serV_tRNA + 9 thr1_tRNA + 3 thr2_tRNA + 3 thr3_tRNA + 6 trpT_tRNA + 15 tyr1_tRNA + 24 val1_tRNA + 12 val3_tRNA. tl_elo_b2904_3_rib2, no gene assigned.
- 896 EF-G.GTP + 98 EF-Tu.GTP.ala1-tRNA + 21 EF-Tu.GTP.ala2-tRNA + 7 EF-Tu.GTP.arg1-tRNA + 21 EF-Tu.GTP.asn1-tRNA + 77 EF-Tu.GTP.asp1-tRNA + 7 EF-Tu.GTP.cysT-tRNA + 7 EF-Tu.GTP.gln1-tRNA + 119 EF-Tu.GTP.glu1-tRNA + 56 EF-Tu.GTP.gly1-tRNA + 14 EF-Tu.GTP.hisR-tRNA + 35 EF-Tu.GTP.ile1-tRNA + 63 EF-Tu.GTP.leu1-tRNA + 7 EF-Tu.GTP.leu2-tRNA + 14 EF-Tu.GTP.leuZ-tRNA + 42 EF-Tu.GTP.lys1-tRNA + 7 EF-Tu.GTP.met1-tRNA + 14 EF-Tu.GTP.phe1-tRNA + 21 EF-Tu.GTP.pro1-tRNA + 14 EF-Tu.GTP.proM-tRNA + 7 EF-Tu.GTP.ser1-tRNA + 7 EF-Tu.GTP.ser3-tRNA + 14 EF-Tu.GTP.serT-tRNA + 56 EF-Tu.GTP.serV-tRNA + 21 EF-Tu.GTP.thr1-tRNA + 7 EF-Tu.GTP.thr2-tRNA + 7 EF-Tu.GTP.thr3-tRNA + 14 EF-Tu.GTP.trpT-tRNA + 35 EF-Tu.GTP.tyr1-tRNA + 56 EF-Tu.GTP.val1-tRNA + 28 EF-Tu.GTP.val3-tRNA + 4480 mg2 + rib_ini_b2904_7 -> rib_70_elo1_b2904_7_cplx. tl_elo_b2904_7_rib1, no gene assigned.
- 889 H2O + rib_70_elo1_b2904_7_cplx -> 889 EF-G.GDP + 889 EF-Tu.GDP + 98 ala1_tRNA + 21 ala2_tRNA + 7 arg1_tRNA + 21 asn1_tRNA + 77 asp1_tRNA + 7 cysT_tRNA + 7 fmet_tRNA + 7 gln1_tRNA + 112 glu1_tRNA + 56 gly1_tRNA + 1778 H+ + 14 hisR_tRNA + 35 ile1_tRNA + 63 leu1_tRNA + 7 leu2_tRNA + 14 leuZ_tRNA + 42 lys1_tRNA + 7 met1_tRNA + 4480 mg2 + 14 phe1_tRNA + 1778 Phosphate + 21 pro1_tRNA + 14 proM_tRNA + rib_70_elo2_b2904_7_cplx + 7 ser1_tRNA + 7 ser3_tRNA + 14 serT_tRNA + 56 serV_tRNA + 21 thr1_tRNA + 7 thr2_tRNA + 7 thr3_tRNA + 14 trpT_tRNA + 35 tyr1_tRNA + 56 val1_tRNA + 28 val3_tRNA. tl_elo_b2904_7_rib2, no gene assigned.
- 3630 EF-G.GTP + 240 EF-Tu.GTP.ala1-tRNA + 140 EF-Tu.GTP.ala2-tRNA + 210 EF-Tu.GTP.arg1-tRNA + 10 EF-Tu.GTP.argX-tRNA + 120 EF-Tu.GTP.asn1-tRNA + 200 EF-Tu.GTP.asp1-tRNA + 20 EF-Tu.GTP.cysT-tRNA + 90 EF-Tu.GTP.gln1-tRNA + 60 EF-Tu.GTP.gln2-tRNA + 260 EF-Tu.GTP.glu1-tRNA + 300 EF-Tu.GTP.gly1-tRNA + 10 EF-Tu.GTP.glyT-tRNA + 30 EF-Tu.GTP.glyU-tRNA + 90 EF-Tu.GTP.hisR-tRNA + 180 EF-Tu.GTP.ile1-tRNA + 10 EF-Tu.GTP.ile2-tRNA + 170 EF-Tu.GTP.leu1-tRNA + 30 EF-Tu.GTP.leu2-tRNA + 90 EF-Tu.GTP.leuU-tRNA + 10 EF-Tu.GTP.leuZ-tRNA + 130 EF-Tu.GTP.lys1-tRNA + 130 EF-Tu.GTP.met1-tRNA + 160 EF-Tu.GTP.phe1-tRNA + 80 EF-Tu.GTP.pro1-tRNA + 40 EF-Tu.GTP.pro2-tRNA + 10 EF-Tu.GTP.proL-tRNA + 10 EF-Tu.GTP.proM-tRNA + 40 EF-Tu.GTP.ser1-tRNA + 20 EF-Tu.GTP.ser2-tRNA + 20 EF-Tu.GTP.ser3-tRNA + 10 EF-Tu.GTP.serT-tRNA + 40 EF-Tu.GTP.serV-tRNA + 140 EF-Tu.GTP.thr1-tRNA + 40 EF-Tu.GTP.thr2-tRNA + 40 EF-Tu.GTP.thr3-tRNA + 30 EF-Tu.GTP.thrU-tRNA + 50 EF-Tu.GTP.trpT-tRNA + 100 EF-Tu.GTP.tyr1-tRNA + 170 EF-Tu.GTP.val1-tRNA + 30 EF-Tu.GTP.val2-tRNA + 70 EF-Tu.GTP.val3-tRNA + 18150 mg2 + rib_ini_b2905_10 -> rib_70_elo1_b2905_10_cplx. tl_elo_b2905_10_rib1, no gene assigned.